Propanoate metabolism in Acinetobacter baumannii Naval 81
Subsystem of AGORA2 Acinetobacter baumannii Naval 81, a genome-scale metabolic model of Acinetobacter baumannii Naval 81, version 2.01. It holds 8 reactions and 10 genes.

reaction | equation | compartment | EC | gene rule | PMID
AACOAT: Acetoacetyl Coenzyme A:Acetate Coa-Transferase | Acetoacetate + ATP + CoA => Acetoacetyl-CoA + AMP + Diphosphate | cytosol | 6.2.1.16 | (ACINNAV81_RS07330 or ACINNAV81_RS20225) or ((ACINNAV81_RS20225 or ACINNAV81_RS19340 or ACINNAV81_RS07330) and unknown gene) | -
ACCOAL: Acetate Coenzyme A Ligase (ADP-Forming) | ATP + CoA + Propionate => ADP + phosphate + Propanoyl-CoA | cytosol | 6.2.1.13 | unknown gene and ACINNAV81_RS17410 | -
MCITS: 2-Methylcitrate Synthase | H2O + Oxaloacetate + Propanoyl-CoA => 2-methylcitrate(3-) + CoA + H+ | cytosol | 2.3.3.5 | ACINNAV81_RS18710 | -
MCITD: 2-methylcitrate dehydratase | 2-methylcitrate(3-) => (Z)-but-2-ene-1,2,3-tricarboxylate + H2O | cytosol | 4.2.1.79 | ACINNAV81_RS18715 | -
MICITDr: 2-Methylisocitrate Dehydratase | (Z)-but-2-ene-1,2,3-tricarboxylate + H2O <=> (2S,3R)-3-hydroxybutane-1,2,3-tricarboxylate | cytosol | 4.2.1.99 | ACINNAV81_RS11140 | -
MCITL2: methylisocitrate lyase | (2S,3R)-3-hydroxybutane-1,2,3-tricarboxylate <=> Pyruvate + Succinate | cytosol | 4.1.3.30 | ACINNAV81_RS18705 | -
PTA2: Phosphate acetyltransferase | phosphate + Propanoyl-CoA => CoA + Propanoyl phosphate | cytosol | 2.3.1.8 | ACINNAV81_RS20620 | -
PPAKr: Propionate kinase | ADP + Propanoyl phosphate <=> ATP + Propionate | cytosol | 2.7.2.1 | ACINNAV81_RS20625 | -

Genes: ACINNAV81_RS07330, ACINNAV81_RS20225, ACINNAV81_RS19340, ACINNAV81_RS17410, ACINNAV81_RS18715, ACINNAV81_RS18705, ACINNAV81_RS18710, ACINNAV81_RS11140, ACINNAV81_RS20625, ACINNAV81_RS20620